Pathway: Cationic antimicrobial peptide (CAMP) resistance - Rhodothermus marinus SG0.5JP17-172
KEGG pathway rmg01503
Organism: Rhodothermus marinus SG0.5JP17-172 (Prokaryotes > Bacteria > Rhodothermota > Rhodothermus)
Projected from a reference pathway through KEGG orthologs, so not all of it need apply to this organism.
Class: Human Diseases > Drug resistance: antimicrobial

[Interactions and regulation (reference wiring, genes placed by orthology)]
- Key: -> activation, -| inhibition, => induced expression, =| repressed expression, --- binding, -+- dissociation, ..> indirect effect, -/- lost interaction, ... state change.
- Rhom172_1965 [acrA]/Rhom172_2237 [acrA] --- Rhom172_1964 [acrB]/Rhom172_2236 [acrB]
- the complex of Rhom172_1965 [acrA]/Rhom172_2237 [acrA] + Rhom172_1964 [acrB]/Rhom172_2236 [acrB] --- Rhom172_0063 [tolC] group (Rhom172_0063 [tolC], Rhom172_1735 [tolC], Rhom172_1963 [tolC], Rhom172_2001 [tolC], Rhom172_2707 [tolC])

[Genes]
- Rhom172_2070: cell wall hydrolase/autolysin [K01448; EC 3.5.1.28]
- Rhom172_1805: protease Do [K04771; EC 3.4.21.107]
- Rhom172_2134: protease Do [K04771; EC 3.4.21.107]
- Rhom172_2699: HtrA2 peptidase [K04771; EC 3.4.21.107]
- Rhom172_1965: efflux transporter, RND family, MFP subunit [K03585]
- Rhom172_2237: efflux transporter, RND family, MFP subunit [K03585]
- Rhom172_1964: acriflavin resistance protein [K18138]
- Rhom172_2236: acriflavin resistance protein [K18138]
- Rhom172_0063: outer membrane efflux protein [K12340]
- Rhom172_1735: outer membrane efflux protein [K12340]
- Rhom172_1963: outer membrane efflux protein [K12340]
- Rhom172_2001: outer membrane efflux protein [K12340]
- Rhom172_2707: outer membrane efflux protein [K12340]
